AGORA2 Escherichia coli P0304816 13: Urea cycle
Organism: Escherichia coli P0304816 13
7 reactions and 11 genes.

- Acetyl-CoA + L-glutamate → N-acetyl-L-glutamate(2-) + CoA + H+ in the cytosol. N-acetylglutamate synthase (EC 2.3.1.1), encoded by 1116189.3.2967_1.peg.
- N(2)-acetyl-L-ornithine + H2O ⇌ Acetate + Ornithine in the cytosol. Acetylornithine deacetylase, reversible (EC 3.5.1.14, 3.5.1.16), encoded by 1116189.3.1413.peg or 1116189.3.1853_10.peg or 1116189.3.2794_14.peg or 1116189.3.2795_14.peg or 1116189.3.3546_8.peg.
- Carbamoyl phosphate + Ornithine ⇌ L-citrulline + H+ + phosphate in the cytosol. ornithine carbamoyltransferase (EC 2.1.3.3), encoded by 1116189.3.4569_21.peg.
- H+ + Ornithine → CO2 + Putrescine in the cytosol. Ornithine Decarboxylase (EC 4.1.1.17), encoded by ECP030481613_RS09110 or ECP030481613_RS20800.
- S-Adenosylmethioninamine + Putrescine → 5-Methylthioadenosine + H+ + Spermidine in the cytosol. Spermidine Synthase (EC 2.5.1.16), encoded by ECP030481613_RS23415.
- 2-acetamido-5-oxopentanoate + NADP+ + phosphate ⇌ N-acetyl-L-gamma-glutamyl phosphate(3-) + H+ + NADPH in the cytosol. N-acetyl-g-glutamyl-phosphate reductase (EC 1.2.1.38), encoded by 1116189.3.4273.peg.
- L-Glutamate 5-semialdehyde → 1-Pyrroline-5-carboxylate + H2O + H+ in the cytosol. L-Glutamate 5-Semialdehyde Dehydratase (Spontaneous), no gene assigned.